One subsystem of AGORA2 Staphylococcus aureus subsp aureus 21200, a genome-scale metabolic model of Staphylococcus aureus subsp aureus 21200, version 2.01: 3 reactions and 8 genes.

- 2 H+ + 2 superoxide → Hydrogen peroxide + O2 in the cytosol. Superoxide Dismutase (EC 1.15.1.1), encoded by (SA21200_RS10965 or SA21200_RS06000) or (SA21200_RS10965 or SA21200_RS06000).
- Hydrogen peroxide + Reduced thioredoxin → 2 H2O + Oxidized thioredoxin in the cytosol. hydrogen peroxide reductase (thioredoxin) (EC 1.11.1.7), encoded by SA21200_RS15950 or SA21200_RS14795 or SA21200_RS12870 or SA21200_RS15925 or SA21200_RS07920.
- 2 Hydrogen peroxide → 2 H2O + O2 in the cytosol. Hydrogen-Peroxide:Hydrogen-Peroxide Oxidoreductase Ec:1.11.1.6, encoded by SA21200_RS04965.

Subsystem: ROS detoxification